Ascorbate and aldarate metabolism rn01100 Metabolic pathways rn01110 Biosynthesis of secondary metabolites rn01240 Biosynthesis of cofactors MODULE M00114 Ascorbate biosynthesis, plants, fructose-6P => ascorbate in an organism or community that the file does not name
Subsystem of model_with_databases_subs (diCenzo-Lab/011_2023_Soybean_FBA), a genome-scale metabolic model of an organism or community that the file does not name. It holds 6 reactions and 22 genes.

1. Leave R RXN-1884 c
   Leave_L-Galactopyranose + Leave_NAD → Leave_CPD-330 + Leave_NADH + Leave_PROTON  (cytosol)
   Genes: Leave_GN7V-55812 or Leave_GN7V-60351

2. Leave R RXNQT-4141 c
   Leave_GDP-L-GALACTOSE + Leave_PROTON + Leave_Pi → Leave_CPDQT-4 + Leave_GDP  (cytosol)
   Genes: Leave_GN7V-42813 or Leave_GN7V-53190 or Leave_GN7V-53871 or Leave_GN7V-60188

3. Leave R RXNQT-4142 c
   Leave_CPDQT-4 + Leave_WATER → Leave_L-Galactopyranose + 2 Leave_PROTON + Leave_Pi  (cytosol)
   Genes: Leave_GN7V-62723 or Leave_GN7V-47104 or Leave_GN7V-55181 or Leave_GN7V-60803 or Leave_GN7V-41122

4. Root R RXN-1884 c
   Root_L-Galactopyranose + Root_NAD → Root_CPD-330 + Root_NADH + Root_PROTON  (cytosol)
   Genes: Root_GN7V-55812 or Root_GN7V-60351

5. Root R RXNQT-4141 c
   Root_GDP-L-GALACTOSE + Root_PROTON + Root_Pi → Root_CPDQT-4 + Root_GDP  (cytosol)
   Genes: Root_GN7V-42813 or Root_GN7V-53190 or Root_GN7V-53871 or Root_GN7V-60188

6. Root R RXNQT-4142 c
   Root_CPDQT-4 + Root_WATER → Root_L-Galactopyranose + 2 Root_PROTON + Root_Pi  (cytosol)
   Genes: Root_GN7V-62723 or Root_GN7V-47104 or Root_GN7V-55181 or Root_GN7V-60803 or Root_GN7V-41122